A KEGG organism pathway
Organism: Prochlorococcus marinus MIT 9515 (Prokaryotes > Bacteria > Cyanobacteriota > Prochlorococcus)
Derived from the reference map by orthology, which does not show that the pathway is active here.

Genes
* secD (P9515_10121): preprotein translocase subunit [K03072]
* secF (P9515_10111): preprotein translocase subunit [K03074]
* secE (P9515_02351): putative preprotein translocase, SecE subunit [K03073]
* secG (P9515_16141): conserved hypothetical protein [K03075]
* secY (P9515_17221): preprotein translocase SecY subunit [K03076]
* yidC (P9515_13581): Putative inner membrane protein [K03217]
* secA (P9515_18281): Preprotein translocase SecA subunit [K03070; EC 7.4.2.8]
* ftsY (P9515_00091): signal recognition particle docking protein FtsY [K03110]
* ffh (P9515_14471): signal recognition particle protein (SRP54) [K03106; EC 3.6.5.4]
* P9515_03791: mttA/Hcf106 family [K03116]
* tatC (P9515_05281): protein secretion component, Tat family [K03118]

Name of this pathway: Bacterial secretion system - Prochlorococcus marinus MIT 9515
KEGG pathway pmc03070
Class: Environmental Information Processing > Membrane transport
